One subsystem of Generic genome-scale metabolic model of Homo sapiens (QuantitativeBiology/ai-hackathon-humangem), a genome-scale metabolic model of Homo sapiens: 4018 reactions and 538 genes (part 17 of 22).

- H+ [extracellular] + Tryptophanyl-Prolyl-Glycine [extracellular] <-> H+ [cytosol] + Tryptophanyl-Prolyl-Glycine [cytosol]. Transport of TrpProGly, Extracellular, encoded by SLC15A1 or SLC15A2.
- H+ [extracellular] + Tryptophanyl-Prolyl-Leucine [extracellular] <-> H+ [cytosol] + Tryptophanyl-Prolyl-Leucine [cytosol]. Transport of TrpProLeu, Extracellular, encoded by SLC15A1 or SLC15A2.
- H+ [extracellular] + Tryptophanyl-Prolyl-Valine [extracellular] <-> H+ [cytosol] + Tryptophanyl-Prolyl-Valine [cytosol]. Transport of TrpProVal, Extracellular, encoded by SLC15A1 or SLC15A2.
- H+ [extracellular] + Tryptophanyl-Seryl-Tyrosine [extracellular] <-> H+ [cytosol] + Tryptophanyl-Seryl-Tyrosine [cytosol]. Transport of TrpSerTyr, Extracellular, encoded by SLC15A1 or SLC15A2.
- H+ [extracellular] + Tryptophanyl-Threonyl-Glutamate [extracellular] <-> H+ [cytosol] + Tryptophanyl-Threonyl-Glutamate [cytosol]. Transport of TrpThrGlu, Extracellular, encoded by SLC15A1 or SLC15A2.
- H+ [extracellular] + Tryptophanyl-Threonyl-Isoleucine [extracellular] <-> H+ [cytosol] + Tryptophanyl-Threonyl-Isoleucine [cytosol]. Transport of TrpThrIle, Extracellular, encoded by SLC15A1 or SLC15A2.
- H+ [extracellular] + Tryptophanyl-Threonyl-Tyrosine [extracellular] <-> H+ [cytosol] + Tryptophanyl-Threonyl-Tyrosine [cytosol]. Transport of TrpThrTyr, Extracellular, encoded by SLC15A1 or SLC15A2.
- H+ [extracellular] + Tryptophanyl-Tyrosyl-Glutamine [extracellular] <-> H+ [cytosol] + Tryptophanyl-Tyrosyl-Glutamine [cytosol]. Transport of TrpTyrGln, Extracellular, encoded by SLC15A1 or SLC15A2.
- H+ [extracellular] + Tryptophanyl-Tyrosyl-Tyrosine [extracellular] <-> H+ [cytosol] + Tryptophanyl-Tyrosyl-Tyrosine [cytosol]. Transport of Trptyrtyr, Extracellular, encoded by SLC15A1 or SLC15A2.
- H+ [extracellular] + Tryptophanyl-Valyl-Aspartate [extracellular] <-> H+ [cytosol] + Tryptophanyl-Valyl-Aspartate [cytosol]. Transport of TrpValAsp, Extracellular, encoded by SLC15A1 or SLC15A2.
- H+ [extracellular] + Tyrosyl-Alanine [extracellular] <-> H+ [cytosol] + Tyrosyl-Alanine [cytosol]. Transport of TyrAla, Extracellular, encoded by SLC15A1 or SLC15A2.
- H+ [extracellular] + Tyrosyl-Alaninyl-Phenylalanine [extracellular] <-> H+ [cytosol] + Tyrosyl-Alaninyl-Phenylalanine [cytosol]. Transport of TyrAlaPhe, Extracellular, encoded by SLC15A1 or SLC15A2.
- H+ [extracellular] + Tyrosyl-Arginyl-Glutamate [extracellular] <-> H+ [cytosol] + Tyrosyl-Arginyl-Glutamate [cytosol]. Transport of TyrArgGlu, Extracellular, encoded by SLC15A1 or SLC15A2.
- H+ [extracellular] + Tyrosyl-Arginyl-Serine [extracellular] <-> H+ [cytosol] + Tyrosyl-Arginyl-Serine [cytosol]. Transport of TyrArgSer, Extracellular, encoded by SLC15A1 or SLC15A2.
- H+ [extracellular] + Tyrosyl-Aspartyl-Arginine [extracellular] <-> H+ [cytosol] + Tyrosyl-Aspartyl-Arginine [cytosol]. Transport of TyrAspArg, Extracellular, encoded by SLC15A1 or SLC15A2.
- H+ [extracellular] + Tyrosyl-Cysteinyl-Glycine [extracellular] <-> H+ [cytosol] + Tyrosyl-Cysteinyl-Glycine [cytosol]. Transport of TyrCysGly, Extracellular, encoded by SLC15A1 or SLC15A2.
- H+ [extracellular] + Tyrosyl-Cysteinyl-Threonine [extracellular] <-> H+ [cytosol] + Tyrosyl-Cysteinyl-Threonine [cytosol]. Transport of TyrCysThr, Extracellular, encoded by SLC15A1 or SLC15A2.
- H+ [extracellular] + Tyrosyl-Glutamate [extracellular] <-> H+ [cytosol] + Tyrosyl-Glutamate [cytosol]. Transport of TyrGlu, Extracellular, encoded by SLC15A1 or SLC15A2.
- H+ [extracellular] + Tyrosyl-Leucyl-Arginine [extracellular] <-> H+ [cytosol] + Tyrosyl-Leucyl-Arginine [cytosol]. Transport of TyrLeuArg, Extracellular, encoded by SLC15A1 or SLC15A2.
- H+ [extracellular] + Tyrosyl-Phenylalanyl-Tyrosine [extracellular] <-> H+ [cytosol] + Tyrosyl-Phenylalanyl-Tyrosine [cytosol]. Transport of TyrPheTyr, Extracellular, encoded by SLC15A1 or SLC15A2.
- H+ [extracellular] + Tyrosyl-Threonine [extracellular] <-> H+ [cytosol] + Tyrosyl-Threonine [cytosol]. Transport of TyrThr, Extracellular, encoded by SLC15A1 or SLC15A2.
- H+ [extracellular] + Tyrosyl-Tryptophanyl-Phenylalanine [extracellular] <-> H+ [cytosol] + Tyrosyl-Tryptophanyl-Phenylalanine [cytosol]. Transport of TyrTrpPhe, Extracellular, encoded by SLC15A1 or SLC15A2.
- H+ [extracellular] + Tyrosyl-Tyrosine [extracellular] <-> H+ [cytosol] + Tyrosyl-Tyrosine [cytosol]. Transport of Tyrtyr, Extracellular, encoded by SLC15A1 or SLC15A2.
- H+ [extracellular] + Tyrosyl-Valyl-Methionine [extracellular] <-> H+ [cytosol] + Tyrosyl-Valyl-Methionine [cytosol]. Transport of TyrValMet, Extracellular, encoded by SLC15A1 or SLC15A2.
- H+ [extracellular] + Valyl-Arginyl-Glycine [extracellular] <-> H+ [cytosol] + Valyl-Arginyl-Glycine [cytosol]. Transport of ValArgGly, Extracellular, encoded by SLC15A1 or SLC15A2.
- H+ [extracellular] + Valyl-Histidyl-Asparagine [extracellular] <-> H+ [cytosol] + Valyl-Histidyl-Asparagine [cytosol]. Transport of ValHisAsn, Extracellular, encoded by SLC15A1 or SLC15A2.
- H+ [extracellular] + Valyl-Leucyl-Phenylalanine [extracellular] <-> H+ [cytosol] + Valyl-Leucyl-Phenylalanine [cytosol]. Transport of ValLeuPhe, Extracellular, encoded by SLC15A1 or SLC15A2.
- H+ [extracellular] + Valyl-Lysyl-Tyrosine [extracellular] <-> H+ [cytosol] + Valyl-Lysyl-Tyrosine [cytosol]. Transport of ValLysTyr, Extracellular, encoded by SLC15A1 or SLC15A2.
- H+ [extracellular] + Valyl-Phenylalanyl-Arginine [extracellular] <-> H+ [cytosol] + Valyl-Phenylalanyl-Arginine [cytosol]. Transport of ValPheArg, Extracellular, encoded by SLC15A1 or SLC15A2.
- H+ [extracellular] + Valyl-Prolyl-Tryptophan [extracellular] <-> H+ [cytosol] + Valyl-Prolyl-Tryptophan [cytosol]. Transport of ValProTrp, Extracellular, encoded by SLC15A1 or SLC15A2.
- H+ [extracellular] + Valyl-Seryl-Arginine [extracellular] <-> H+ [cytosol] + Valyl-Seryl-Arginine [cytosol]. Transport of ValSerArg, Extracellular, encoded by SLC15A1 or SLC15A2.
- H+ [extracellular] + Valyl-Tryptophanyl-Phenylalanine [extracellular] <-> H+ [cytosol] + Valyl-Tryptophanyl-Phenylalanine [cytosol]. Transport of ValTrpPhe, Extracellular, encoded by SLC15A1 or SLC15A2.
- H+ [extracellular] + Valyl-Tryptophanyl-Valine [extracellular] <-> H+ [cytosol] + Valyl-Tryptophanyl-Valine [cytosol]. Transport of ValTrpVal, Extracellular, encoded by SLC15A1 or SLC15A2.
- H+ [extracellular] + Valyl-Valine [extracellular] <-> H+ [cytosol] + Valyl-Valine [cytosol]. Transport of ValVal, Extracellular, encoded by SLC15A1 or SLC15A2.
- H+ [extracellular] + Tryptophanyl-Glycyl-Aspartate [extracellular] <-> H+ [cytosol] + Tryptophanyl-Glycyl-Aspartate [cytosol]. Transport of TrpGlyAsp, Extracellular, encoded by SLC15A1 or SLC15A2.
- 2-Palmitoylglycerophosphocholine [extracellular] <-> 2-Palmitoylglycerophosphocholine [cytosol]. Transport of 2-Palmitoylglycerophosphocholine, no gene assigned.
- 1-Gamma-Linolenoyl-Cholesterol, Cholesterol-Ester (18:3, Delta 6, 9, 12) [extracellular] <-> 1-Gamma-Linolenoyl-Cholesterol, Cholesterol-Ester (18:3, Delta 6, 9, 12) [cytosol]. transport of 1-Gamma-Linolenoyl-Cholesterol (cytosol to extracellular), no gene assigned.
- 1-Gamma-Linolenoyl-Cholesterol, Cholesterol-Ester (18:3, Delta 6, 9, 12) [cytosol] <-> 1-Gamma-Linolenoyl-Cholesterol, Cholesterol-Ester (18:3, Delta 6, 9, 12) [lysosome]. transport of 1-Gamma-Linolenoyl-Cholesterol (cytosol to lysosome), no gene assigned.
- 1-Linoleoyl-Cholesterol, Cholesterol-Ester (18:2, Delta 9, 12) [extracellular] <-> 1-Linoleoyl-Cholesterol, Cholesterol-Ester (18:2, Delta 9, 12) [cytosol]. transport of 1-Linoleoyl-Cholesterol (cytosol to extracellular), no gene assigned.
- 1-Linoleoyl-Cholesterol, Cholesterol-Ester (18:2, Delta 9, 12) [cytosol] <-> 1-Linoleoyl-Cholesterol, Cholesterol-Ester (18:2, Delta 9, 12) [lysosome]. transport of 1-Linoleoyl-Cholesterol (cytosol to lysosome), no gene assigned.
- 1-Vaccenoyl-Cholesterol, Cholesterol-Ester (18:1, Delta 11) [extracellular] <-> 1-Vaccenoyl-Cholesterol, Cholesterol-Ester (18:1, Delta 11) [cytosol]. Transport of 1-Vaccenoyl-Cholesterol, Cholesterol-Ester (18:1, Delta 11), no gene assigned.
- 1-Vaccenoyl-Cholesterol, Cholesterol-Ester (18:1, Delta 11) [cytosol] <-> 1-Vaccenoyl-Cholesterol, Cholesterol-Ester (18:1, Delta 11) [lysosome]. transport of 1-Vaccenoyl-Cholesterol (cytosol to lysosome), no gene assigned.
- cholesteryl (5Z,8Z,11Z,14Z,17Z)-eicosapentaenoate [extracellular] <-> cholesteryl (5Z,8Z,11Z,14Z,17Z)-eicosapentaenoate [cytosol]. transport of 1-Timnodnoyl-Cholesterol (cytosol to extracellular), no gene assigned.
- cholesteryl (5Z,8Z,11Z,14Z,17Z)-eicosapentaenoate [cytosol] <-> cholesteryl (5Z,8Z,11Z,14Z,17Z)-eicosapentaenoate [lysosome]. transport of 1-Timnodnoyl-Cholesterol (cytosol to lysosome), no gene assigned.
- Cholesteryl Arachidonate, Cholesterol-Ester (20:4, Delta 5,8,11,14) [extracellular] <-> Cholesteryl Arachidonate, Cholesterol-Ester (20:4, Delta 5,8,11,14) [cytosol]. transport of Cholesteryl Arachidonate (cytosol to extracellular), no gene assigned.
- Cholesteryl Arachidonate, Cholesterol-Ester (20:4, Delta 5,8,11,14) [cytosol] <-> Cholesteryl Arachidonate, Cholesterol-Ester (20:4, Delta 5,8,11,14) [lysosome]. transport of Cholesteryl Arachidonate (cytosol to lysosome), no gene assigned.
- Cholesteryl Docosahexanoate, Cholesterol-Ester (22:6, Delta 4,7,10,13,16,19) [extracellular] <-> Cholesteryl Docosahexanoate, Cholesterol-Ester (22:6, Delta 4,7,10,13,16,19) [cytosol]. transport of Cholesteryl Docosahexanoate (cytosol to extracellular), no gene assigned.
- Cholesteryl Docosahexanoate, Cholesterol-Ester (22:6, Delta 4,7,10,13,16,19) [cytosol] <-> Cholesteryl Docosahexanoate, Cholesterol-Ester (22:6, Delta 4,7,10,13,16,19) [lysosome]. transport of Cholesteryl Docosahexanoate (cytosol to lysosome), no gene assigned.
- 1-Docosatetraenoyglycerophosphoethanolamine (22:4, Delta 7, 10, 13, 16) [extracellular] <-> 1-Docosatetraenoyglycerophosphoethanolamine (22:4, Delta 7, 10, 13, 16) [cytosol]. transport of 1-Docosatetraenoyglycerophosphoethanolam... (cytosol to extracellular), no gene assigned.
- Lysopc A C26:1 (Delta 5) [extracellular] <-> Lysopc A C26:1 (Delta 5) [cytosol]. Transport of Lysopc A C26:1 (Delta 5), no gene assigned.
- Lysopc A C28:1 (Delta 5) [extracellular] <-> Lysopc A C28:1 (Delta 5) [cytosol]. Transport of Lysopc A C28:1 (Delta 5), no gene assigned.
- Lysopc A C28:0 [extracellular] <-> Lysopc A C28:0 [cytosol]. Transport of Lysopc A C28:0, no gene assigned.
- 3-Hydroxy Butyryl Carnitine [extracellular] <-> 3-Hydroxy Butyryl Carnitine [cytosol]. Transport of 3-Hydroxy Butyryl Carnitine, no gene assigned. PMID 11489939, 17347912, 20157782.
- 3-Hydroxydodecanoylcarnitine [extracellular] <-> 3-Hydroxydodecanoylcarnitine [cytosol]. Transport of 3-Hydroxydodecanoylcarnitine, no gene assigned. PMID 15535801.
- 3-Hydroxydecanoylcarnitine [extracellular] <-> 3-Hydroxydecanoylcarnitine [cytosol]. Transport of 3-Hydroxydecanoylcarnitine, no gene assigned. PMID 19720082.
- 3-Hydroxyhexadecenoylcarnitine [extracellular] <-> 3-Hydroxyhexadecenoylcarnitine [cytosol]. Transport of 3-Hydroxyhexadecenoylcarnitine, no gene assigned. PMID 19720082.
- 3-Hydroxyhexadecanoylcarnitine [extracellular] <-> 3-Hydroxyhexadecanoylcarnitine [cytosol]. Transport of 3-Hydroxyhexadecanoylcarnitine, no gene assigned. PMID 19720082.
- 3-Hydroxy-Isovaleryl Carnitine [extracellular] <-> 3-Hydroxy-Isovaleryl Carnitine [cytosol]. Transport of 3-Hydroxy-Isovaleryl Carnitine, no gene assigned. PMID 19720082.
- 3-Hydroxyoctadecadienoylcarnitine [extracellular] <-> 3-Hydroxyoctadecadienoylcarnitine [cytosol]. Transport of 3-Hydroxyoctadecadienoylcarnitine, no gene assigned.
- 3-Hydroxyoctadecanoyl Carnitine [extracellular] <-> 3-Hydroxyoctadecanoyl Carnitine [cytosol]. Transport of 3-Hydroxyoctadecanoyl Carnitine, no gene assigned. PMID 19720082.
- 3-Hydroxy-Octadecenoyl Carnitine [extracellular] <-> 3-Hydroxy-Octadecenoyl Carnitine [cytosol]. Transport of 3-Hydroxy-Octadecenoyl Carnitine, no gene assigned. PMID 19720082.
- 3-Hydroxy-Tetradecanoyl Carnitine [extracellular] <-> 3-Hydroxy-Tetradecanoyl Carnitine [cytosol]. Transport of 3-Hydroxy-Tetradecanoyl Carnitine, no gene assigned. PMID 20583174.
- 3-Hydroxy Tetradecenoyl-7-Carnitine [extracellular] <-> 3-Hydroxy Tetradecenoyl-7-Carnitine [cytosol]. Transport of 3-Hydroxy Tetradecenoyl-7-Carnitine, no gene assigned. PMID 21281499.
- 3-Hydroxy Trans7,10-Hexadecadienoyl Carnitine [extracellular] <-> 3-Hydroxy Trans7,10-Hexadecadienoyl Carnitine [cytosol]. Transport of 3-Hydroxy Trans7, 10-Hexadecadienoyl Carnitine, no gene assigned. PMID 21281499.
- 3-Hydroxy Trans5,8Tetradecadienoyl Carnitine [extracellular] <-> 3-Hydroxy Trans5,8Tetradecadienoyl Carnitine [cytosol]. Transport of 3-Hydroxy Trans5, 8Tetradecadienoyl Carnitine, no gene assigned. PMID 21281499.
- Decenoyl Carnitine [extracellular] <-> Decenoyl Carnitine [cytosol]. Transport of Decenoyl Carnitine, no gene assigned. PMID 19720082.
- Decanoyl Carnitine [extracellular] <-> Decanoyl Carnitine [cytosol]. Transport of Decanoyl Carnitine, no gene assigned. PMID 19720082.
- Sebacoyl Carnitine [extracellular] <-> Sebacoyl Carnitine [cytosol]. Transport of Sebacoyl Carnitine, no gene assigned. PMID 3119938, 6959231.
- Dodecanedioyl Carnitine [extracellular] <-> Dodecanedioyl Carnitine [cytosol]. Transport of Dodecanedioyl Carnitine, no gene assigned. PMID 16146704.
- hexadecanedioic acid mono-L-carnitine ester [extracellular] <-> hexadecanedioic acid mono-L-carnitine ester [cytosol]. Transport of hexadecanedioic acid mono-L-carnitine ester, no gene assigned. PMID 2064600.
- malonyl-carnitine [extracellular] <-> malonyl-carnitine [cytosol]. Transport of Malonyl Carnitine, no gene assigned. PMID 19720082.
- Succinyl Carnitine [extracellular] <-> Succinyl Carnitine [cytosol]. Transport of Succinyl Carnitine, no gene assigned. PMID 9266369.
- Tiglyl Carnitine [extracellular] <-> Tiglyl Carnitine [cytosol]. Transport of Tiglyl Carnitine, no gene assigned. PMID 20157782.
- Glutaryl Carnitine [extracellular] <-> Glutaryl Carnitine [cytosol]. Transport of Glutaryl Carnitine, no gene assigned. PMID 19720082.
- Adipoyl Carnitine [extracellular] <-> Adipoyl Carnitine [cytosol]. Transport of Adipoyl Carnitine, no gene assigned. PMID 19720082.
- Octenoyl Carnitine [extracellular] <-> Octenoyl Carnitine [cytosol]. Transport of Octenoyl Carnitine, no gene assigned. PMID 12828998.
- L-octanoylcarnitine [extracellular] <-> L-octanoylcarnitine [cytosol]. Transport of Octanoyl Carnitine, no gene assigned. PMID 19720082.
- Suberyl Carnitine [extracellular] <-> Suberyl Carnitine [cytosol]. Transport of Suberyl Carnitine, no gene assigned. PMID 6959231.
- dodecanoylcarnitine [extracellular] <-> dodecanoylcarnitine [cytosol]. Transport of Lauroyl Carnitine, no gene assigned. PMID 12828998, 20026021, 21463612, 9498103.
- Dodecenoyl Carnitine [extracellular] <-> Dodecenoyl Carnitine [cytosol]. Transport of Dodecenoyl Carnitine, no gene assigned. PMID 20026021.
- Decadienoyl Carnitine [extracellular] <-> Decadienoyl Carnitine [cytosol]. Transport of Decadienoyl Carnitine, no gene assigned. PMID 21215187.
- Isovaleryl Carnitine [extracellular] <-> Isovaleryl Carnitine [cytosol]. Transport of Isovaleryl Carnitine, no gene assigned. PMID 19720082.
- Tetradecadienoyl Carnitine [extracellular] <-> Tetradecadienoyl Carnitine [cytosol]. Transport of Tetradecadienoyl Carnitine, no gene assigned. PMID 19720082.
- Tetradecenoyl Carnitine [extracellular] <-> Tetradecenoyl Carnitine [cytosol]. Transport of Tetradecenoyl Carnitine, no gene assigned. PMID 19720082.
- hippurate [mitochondria] <-> hippurate [cytosol]. Intracellular Transport for Benzoyl-Glycine, no gene assigned.
- hippurate [cytosol] <-> hippurate [extracellular]. Transport of Hippurate (Benzoylglycine), Extracellular, no gene assigned.
- phenylacetylglycine [mitochondria] <-> phenylacetylglycine [cytosol]. Transport of Phenylacetylglycine, Mitochondrial, no gene assigned.
- phenylacetylglycine [cytosol] <-> phenylacetylglycine [extracellular]. Transport of phenylacetylglycine, no gene assigned. PMID 19072164.
- L-Homocystine [cytosol] <-> L-Homocystine [extracellular]. Transport of Homocystine, no gene assigned.
- phosphatidate-LD-TAG pool [cytosol] <-> phosphatidate-LD-TAG pool [mitochondria]. Transport of Phosphatidate, Mitochondrial (EC 3.2.1.18), no gene assigned. PMID 22041191.
- 3 3-methoxytyramine [cytosol] + 2 ATP [cytosol] + 2 H2O [cytosol] -> 3 3-methoxytyramine [extracellular] + 2 ADP [cytosol] + 2 H+ [cytosol] + 2 Pi [cytosol]. 3-Methoxytyramine Secretion via Secretory Vesicle (ATP Driven), no gene assigned. PMID 21749716.
- homocysteine [extracellular] <-> homocysteine [cytosol]. Homocysteine Transport, Extracellular, no gene assigned. PMID 21749716.
- H+ [extracellular] <-> H+ [cytosol]. Proton Diffusion, no gene assigned. PMID 21749716.
- core 4 [Golgi apparatus] -> core 4 [extracellular]. Core4 (Mucin O-Glycan) Export, no gene assigned. PMID 25901891.
- core 5 [Golgi apparatus] -> core 5 [extracellular]. Core5 (Mucin O-Glycan) Export, no gene assigned. PMID 25901891.
- core 7 [Golgi apparatus] -> core 7 [extracellular]. Core7 (Mucin O-Glycan) Export, no gene assigned. PMID 25901891.
- core 8 [Golgi apparatus] -> core 8 [extracellular]. Core8 (Mucin O-Glycan) Export, no gene assigned. PMID 25901891.
- disialyl-T antigen [Golgi apparatus] -> disialyl-T antigen [extracellular]. Dst_Antigen (Mucin O-Glycan) Export, no gene assigned. PMID 25901891.
- D-Galactosamine [extracellular] <-> D-Galactosamine [cytosol]. Galactosamine Import, no gene assigned. PMID 25901891.
- Menaquinone-10 [cytosol] <-> Menaquinone-10 [extracellular]. Menaquinone Secretion/ Uptake (Menaquinone 10), no gene assigned. PMID 25901891.
- Menaquinone-11 [cytosol] <-> Menaquinone-11 [extracellular]. Menaquinone Secretion/ Uptake (Menaquinone 11), no gene assigned. PMID 25901891.
- Menaquinone-7 [cytosol] <-> Menaquinone-7 [extracellular]. Menaquinone Secretion/ Uptake (Menaquinone 7), no gene assigned. PMID 25901891.
- Menaquinone-9 [cytosol] <-> Menaquinone-9 [extracellular]. Menaquinone Secretion/ Uptake (Menaquinone 9), no gene assigned. PMID 25901891.
- de-Fuc form of PA6 (wo peptide linkage) [extracellular] <-> de-Fuc form of PA6 (wo peptide linkage) [cytosol]. De-Fuc Form of Pa6 (W/O Peptide Linkage) Transport, Lysosome to Extracellular, no gene assigned. PMID 25901891.
- sialyl-Tn antigen [Golgi apparatus] -> sialyl-Tn antigen [extracellular]. Stn_Antigen (Mucin O-Glycan) Export, no gene assigned. PMID 25901891.
- lipoamide [extracellular] <-> lipoamide [cytosol]. Lipoamide Transport (EC 3.1.1.23), no gene assigned. PMID 17536819.
- lipoamide [cytosol] <-> lipoamide [mitochondria]. Transport of Lipoamide, Mitochondrial, no gene assigned.
- F1alpha [extracellular] <-> F1alpha [lysosome]. Transport of F1Alpha, Lysosomal (EC 6.2.1.2), no gene assigned.
- F1alpha [Golgi apparatus] <-> F1alpha [lysosome]. transport of F1alpha (Golgi apparatus to lysosome), no gene assigned.
- F1alpha [extracellular] <-> F1alpha [Golgi apparatus]. Transport of F1Alpha, Golgi Apparatus, no gene assigned.
- glcnac-alpha-1,4-core 1 [Golgi apparatus] <-> glcnac-alpha-1,4-core 1 [cytosol]. Transport of gncore 1, Golgi Apparatus, no gene assigned.
- glcnac-alpha-1,4-core 1 [cytosol] <-> glcnac-alpha-1,4-core 1 [extracellular]. Extracellular Transport of gncore 1, no gene assigned.
- 4-hydroxyphenyllactate [cytosol] + H+ [cytosol] <-> 4-hydroxyphenyllactate [mitochondria] + H+ [mitochondria]. Transport of 3-(4-Hydroxyphenyl)Lactate, Mitochondrial, no gene assigned.
- 3-hydroxyisobutyrate [mitochondria] -> 3-hydroxyisobutyrate [cytosol]. Transport of 3-Hydroxy-Isobutyrate, Mitochondrial, no gene assigned.
- 3-hydroxyisobutyrate [cytosol] <-> 3-hydroxyisobutyrate [extracellular]. Transport of 3-Hydroxy-2-Methylpropanoate, Diffusion (EC 3.1.1.4), no gene assigned.
- hydracrylate [cytosol] <-> hydracrylate [mitochondria]. Transport of 3-Hydroxypropionate, Mitochondrial, no gene assigned.
- N-acetyl-L-glutamate [cytosol] <-> N-acetyl-L-glutamate [mitochondria]. Transport of N-Acetyl-L-Glutamate, Mitochondrial (EC 6.2.1.2), no gene assigned.
- PGP-CL pool [mitochondria] <-> PGP-CL pool [cytosol]. Transport of Phosphatidyl Glycerol Phosphate, Mitochondrial (EC 6.2.1.2), no gene assigned.
- O-methylhippurate [cytosol] <-> O-methylhippurate [extracellular]. Transport of O-Methylhippurate, Extracellular, no gene assigned. PMID 4436409.
- prostaglandin E2 [endoplasmic reticulum] <-> prostaglandin E2 [cytosol]. Transport of Prostaglandin E2, Endoplasmatic Reticulum (EC 6.2.1.2), no gene assigned.
- ATP [cytosol] + H2O [cytosol] + prostaglandin E2 [cytosol] -> ADP [cytosol] + H+ [cytosol] + Pi [cytosol] + prostaglandin E2 [extracellular]. transport of prostaglandin E2 (cytosol to extracellular), encoded by ABCC4.
- HCO3- [cytosol] + prostaglandin E2 [extracellular] -> HCO3- [extracellular] + prostaglandin E2 [cytosol]. transport of prostaglandin E2 (cytosol to extracellular), encoded by SLCO1A2 or SLCO4A1 or SLCO2A1 or SLCO3A1.
- prostaglandin E2 [mitochondria] <-> prostaglandin E2 [cytosol]. Transport of Prostaglandin E2, Mitochondrial, no gene assigned.
- GSH [cytosol] + HCO3- [cytosol] + prostaglandin E2 [extracellular] -> GSH [extracellular] + HCO3- [extracellular] + prostaglandin E2 [cytosol]. transport of GSH and prostaglandin E2 (cytosol to extracellular), encoded by SLCO1A2 and SLCO1B3. PMID 11076394, 11076396, 14579113. Closed in the default model.
- glutathionyl-leukotriene C4 [cytosol] + HCO3- [cytosol] + prostaglandin E2 [extracellular] -> glutathionyl-leukotriene C4 [extracellular] + HCO3- [extracellular] + prostaglandin E2 [cytosol]. transport of glutathionyl-leukotriene C4 (cytosol to extracellular), encoded by SLCO1A2 and SLCO1B3. PMID 14579113, 11076396. Closed in the default model.
- HCO3- [cytosol] + prostaglandin E2 [extracellular] + S-glutathionyl-2-4-dinitrobenzene [cytosol] -> HCO3- [extracellular] + prostaglandin E2 [cytosol] + S-glutathionyl-2-4-dinitrobenzene [extracellular]. transport of prostaglandin E2 (cytosol to extracellular), encoded by SLCO1A2 and SLCO1B3. PMID 14579113, 11076396. Closed in the default model.
- HCO3- [cytosol] + prostaglandin E2 [extracellular] + S-glutathionyl-ethacrynic acid [cytosol] -> HCO3- [extracellular] + prostaglandin E2 [cytosol] + S-glutathionyl-ethacrynic acid [extracellular]. transport of prostaglandin E2 (cytosol to extracellular), encoded by SLCO1A2 and SLCO1B3. PMID 14579113, 11076396. Closed in the default model.
- prostaglandin E2 [extracellular] -> prostaglandin E2 [cytosol]. transport of prostaglandin E2 (cytosol to extracellular), encoded by SLC22A2 or SLC22A3 or SLCO2A1 or SLC22A1 or SLCO3A1. PMID 12883891, 12856180, 11023036, 1554704, 18021224, 4553030, 793184, 8725559, 8781017, 12739169.
- lathosterol [cytosol] <-> lathosterol [endoplasmic reticulum]. Transport of 5Alpha-Cholest-7-En-3Beta-Ol, Endoplasmatic Reticulum, no gene assigned.
- PG-CL pool [mitochondria] <-> PG-CL pool [cytosol]. Transport of Phosphatidylglycerol, Endoplasmatic Reticulum, no gene assigned.
- PG-CL pool [extracellular] <-> PG-CL pool [cytosol]. Phosphatidylglycerol Transport (EC 3.1.3.18), no gene assigned. PMID 2164460, 6290284.
- ATP [cytosol] + H2O [cytosol] + PG-CL pool [cytosol] -> ADP [cytosol] + H+ [cytosol] + PG-CL pool [extracellular] + Pi [cytosol]. Phosphatidylglycerol Transport by ABCa3, encoded by ABCA3. Closed in the default model.
- glycogenin G4G4 [cytosol] <-> glycogenin G4G4 [extracellular]. Transport of Phosphorylase-Limit Dextrin, no gene assigned.
- 3alpha,7alpha-dihydroxy-5beta-cholestanate [cytosol] + ATP [cytosol] + H2O [cytosol] -> 3alpha,7alpha-dihydroxy-5beta-cholestanate [extracellular] + ADP [cytosol] + H+ [cytosol] + Pi [cytosol]. Transport of 3Alpha, 7Alpha-Dihydroxy-5Beta-Cholestanate, Active Transport, encoded by ABCB11 or ABCC3 or ABCC11. PMID 19498215. Closed in the default model.
- 3alpha,7alpha-dihydroxy-5beta-cholestanate [cytosol] + Na+ [cytosol] -> 3alpha,7alpha-dihydroxy-5beta-cholestanate [extracellular] + Na+ [extracellular]. Transport of 3Alpha, 7Alpha-Dihydroxy-5Beta-Cholestanate, Sodium Symport, encoded by SLC10A1. PMID 19498215. Closed in the default model.
- 3alpha,7alpha,12alpha-trihydroxy-5beta-cholestanate [cytosol] + ATP [cytosol] + H2O [cytosol] -> 3alpha,7alpha,12alpha-trihydroxy-5beta-cholestanate [extracellular] + ADP [cytosol] + H+ [cytosol] + Pi [cytosol]. transport of 3alpha,7alpha,12alpha-trihydroxy-5beta... (cytosol to extracellular), encoded by ABCB11 or ABCC3 or ABCC11. PMID 19498215. Closed in the default model.
- 3alpha,7alpha,12alpha-trihydroxy-5beta-cholestanate [cytosol] + Na+ [cytosol] -> 3alpha,7alpha,12alpha-trihydroxy-5beta-cholestanate [extracellular] + Na+ [extracellular]. transport of 3alpha,7alpha,12alpha-trihydroxy-5beta... (cytosol to extracellular), encoded by SLC10A1. PMID 19498215. Closed in the default model.
- 5beta-cholestane-3alpha,7alpha,26-triol [cytosol] + ATP [cytosol] + H2O [cytosol] -> 5beta-cholestane-3alpha,7alpha,26-triol [extracellular] + ADP [cytosol] + H+ [cytosol] + Pi [cytosol]. Transport of 5Beta-Cholestane-3Alpha, 7Alpha, 26-Triol, Active Transport, encoded by ABCB11 or ABCC3 or ABCC11. PMID 19498215. Closed in the default model.
- 5beta-cholestane-3alpha,7alpha,26-triol [cytosol] + Na+ [cytosol] -> 5beta-cholestane-3alpha,7alpha,26-triol [extracellular] + Na+ [extracellular]. Transport of 5Beta-Cholestane-3Alpha, 7Alpha, 26-Triol, Sodium Symport, encoded by SLC10A1. PMID 19498215. Closed in the default model.
- ATP [cytosol] + H2O [cytosol] + 7-Ketolithocholate [cytosol] -> ADP [cytosol] + H+ [cytosol] + Pi [cytosol] + 7-Ketolithocholate [extracellular]. Transport of 7-Ketolithocholate, Active Transport, encoded by ABCB11 or ABCC3 or ABCC11. PMID 19498215. Closed in the default model.
- Na+ [cytosol] + 7-Ketolithocholate [cytosol] -> Na+ [extracellular] + 7-Ketolithocholate [extracellular]. Transport of 7-Ketolithocholate, Sodium Symport, encoded by SLC10A1. PMID 19498215. Closed in the default model.
- H+ [extracellular] + Glycylleucine [extracellular] -> H+ [cytosol] + Glycylleucine [cytosol]. Transport of Glycylleucine by the Apical Pept1 Amino Acid Transporters, encoded by SLC15A1. PMID 7858848, 14965252, 14977407, 10330047. Closed in the default model.
- Menaquinone-8 [cytosol] <-> Menaquinone-8 [extracellular]. Menaquinone Secretion/ Uptake (Menaquinone 8), no gene assigned. PMID 25901891.
- H+ [extracellular] + phenylpyruvate [extracellular] <-> H+ [cytosol] + phenylpyruvate [cytosol]. Transport of Phenylpyruvate via Proton Symport, encoded by SLC16A7 or SLC16A3 or SLC16A1. PMID 4418160.
- H+ [mitochondria] + phenylpyruvate [mitochondria] <-> H+ [cytosol] + phenylpyruvate [cytosol]. Transport of Phenylpyruvate via Proton Symport, Mitochondrial, encoded by MPC1 and MPC2. PMID 22883228, 25748677.
- vanillylmandelate [mitochondria] -> vanillylmandelate [cytosol]. Transport of 3-Methoxy-4-Hydroxymandelate, Mitochondrial, no gene assigned. PMID 15317907.
- vanillylmandelate [cytosol] -> vanillylmandelate [extracellular]. Transport 3-Methoxy-4-Hydroxymandelate, Extracellular, no gene assigned. PMID 15317907.
- glyoxalate [cytosol] -> glyoxalate [extracellular]. Transport of Glyoxylate, Extracellular, no gene assigned. PMID 17055076, 23966945.
- 2-methylbutyrylglycine [mitochondria] -> 2-methylbutyrylglycine [cytosol]. 2-Methylbutyrylglycine Transport, Mitochondrial, no gene assigned.
- 3-methylcrotonoylglycine [mitochondria] -> 3-methylcrotonoylglycine [cytosol]. 3-Methyl-Crotonyl-Glycine Transport, Mitochondrial, no gene assigned.
- isovalerylglycine [mitochondria] -> isovalerylglycine [cytosol]. Isovalerylglycine Transport, Mitochondrial, no gene assigned.
- N-Acetyl-Tyrosine [mitochondria] -> N-Acetyl-Tyrosine [cytosol]. Transport of N-Acetyl-Tyrosine into Cytosol, no gene assigned. PMID 7705801, 2507878, 11005799.
- N-Acetyl-Tyrosine [cytosol] -> N-Acetyl-Tyrosine [extracellular]. Secretion of N-Acetyl-Tyrosine, no gene assigned. PMID 7705801, 2507878, 11005799.
- Succinylacetone [cytosol] -> Succinylacetone [extracellular]. Transport of Succinylacetone, no gene assigned. ISBN:9780781735452
- N-Acetylvanilalanine [mitochondria] -> N-Acetylvanilalanine [cytosol]. Transport of Acetyl-Vanilalanine, no gene assigned.
- N-Acetylvanilalanine [cytosol] -> N-Acetylvanilalanine [extracellular]. Secretion of Acetyl-Vanilalanine, no gene assigned.
- Vanil-Lactate [cytosol] -> Vanil-Lactate [extracellular]. Secretion of Vanil-Lactate, no gene assigned.
- 2-Hydroxy-3-Methyl-Valerate [cytosol] <-> 2-Hydroxy-3-Methyl-Valerate [extracellular]. Transport of 2-Hydroxy-3-Methyl-Valerate, no gene assigned.
- 2-Hydroxy-Isovalerate [cytosol] <-> 2-Hydroxy-Isovalerate [extracellular]. Transport of 2-Hydroxy-Isovalerate, no gene assigned.
- 2-Methyl-3-Hydroxy-Butyrate [mitochondria] -> 2-Methyl-3-Hydroxy-Butyrate [cytosol]. Transport of 2-Methyl-3-Hydroxy-Butyrate, Mitochondrial, no gene assigned.
- 2-Methyl-3-Hydroxy-Butyrate [cytosol] -> 2-Methyl-3-Hydroxy-Butyrate [extracellular]. Transport of 2-Methyl-3-Hydroxy-Butyrate, Extracellular, no gene assigned.
- 2-Methyl-3-Oxo-Valerate [mitochondria] -> 2-Methyl-3-Oxo-Valerate [cytosol]. Transport of 2-Methyl-3-Oxo-Valerate, Mitochondrial, no gene assigned.
- 2-Methyl-3-Hydroxy-Valerate [cytosol] -> 2-Methyl-3-Hydroxy-Valerate [extracellular]. Transport of 2-Methyl-3-Hydroxy-Valerate, no gene assigned.
- 3-Hydroxy-3-Methyl-Glutarate [cytosol] -> 3-Hydroxy-3-Methyl-Glutarate [extracellular]. Transport of 3-Hydroxy-3-Methyl-Glutarate, no gene assigned.
- 3-Methyl-Glutaconate [mitochondria] -> 3-Methyl-Glutaconate [cytosol]. Transport of 3-Methyl-Glutaconate, Mitochondrial, no gene assigned.
- 3-Methyl-Glutaconate [cytosol] -> 3-Methyl-Glutaconate [extracellular]. Transport of 3-Methyl-Glutaconate, Extracellular, no gene assigned.
- 3-Methyl-Glutarate [cytosol] -> 3-Methyl-Glutarate [extracellular]. Transport of 3-Methyl-Glutarate, no gene assigned.
- Propionyl-Glycine [mitochondria] -> Propionyl-Glycine [cytosol]. Transport of Propionyl-Glycine, Mitochondrial, no gene assigned.
- Propionyl-Glycine [cytosol] -> Propionyl-Glycine [extracellular]. Transport of Propionyl-Glycine, Extracellular, no gene assigned.
- Mevalonate-Lactone [cytosol] -> Mevalonate-Lactone [extracellular]. Transport of Mevalonate-Lactone, no gene assigned. PMID 11522061.
- Tiglyl Glycine [mitochondria] -> Tiglyl Glycine [cytosol]. Transport of Tiglylglycine, Mitochondrial, no gene assigned.
- Tiglyl Glycine [cytosol] -> Tiglyl Glycine [extracellular]. Transport of Tiglylglycine, Extracellular, no gene assigned.
- 3-Hydroxy-Glutarate [mitochondria] -> 3-Hydroxy-Glutarate [cytosol]. Transport of 3-Hydroxy-Glutarate, Mitochondrial, no gene assigned. PMID 16573641, 18348873, 16111821. https://www.springer.com/gp/book/9789400957800
- 3-Hydroxy-Glutarate [cytosol] -> 3-Hydroxy-Glutarate [extracellular]. Transport of 3-Hydroxy-Glutarate, Extracellular, no gene assigned. PMID 16573641, 18348873, 16111821. https://www.springer.com/gp/book/9789400957800
- Glutaconate [mitochondria] -> Glutaconate [cytosol]. Transport of Glutaconate, Mitochondrial, no gene assigned. PMID 15922108. https://www.springer.com/gp/book/9789400957800
- Glutaconate [cytosol] -> Glutaconate [extracellular]. Transport of Glutaconate, Extracellular, no gene assigned. PMID 15922108. https://www.springer.com/gp/book/9789400957800
- 3-hydroxyisovaleric acid [mitochondria] -> 3-hydroxyisovaleric acid [cytosol]. Transport of 3-Hydroxy-Isovalerate, Mitochondrial, no gene assigned. PMID 4684367, 7116632. ISBN:9783642157196;https://www.springer.com/gp/book/9789400957800
- 3-hydroxyisovaleric acid [cytosol] <-> 3-hydroxyisovaleric acid [extracellular]. Transport for Beta-Hydroxy-Beta-Methylbutyrate, no gene assigned.
- 3-Hydroxy-Adipate [peroxisome] -> 3-Hydroxy-Adipate [cytosol]. Transport of 3-Hydroxy-Adipate, Peroxisomal, encoded by PXMP2. PMID 2739576, 19352492. https://www.springer.com/gp/book/9789400957800. PXMP2 forms a non-selective pore in the peroxisomal membrane; Pxmp2-/- mice keep part of this permeability (PMID:19352492)
- 3-Hydroxy-Adipate [cytosol] -> 3-Hydroxy-Adipate [extracellular]. Transport of 3-Hydroxy-Adipate, Extracellular, no gene assigned. PMID 2739576. https://www.springer.com/gp/book/9789400957800
- 3-hydroxy-sebacic acid [peroxisome] -> 3-hydroxy-sebacic acid [cytosol]. Transportof 3-hydroxy-sebacic acid, Peroxisomal, encoded by PXMP2. PMID 8295400, 14708889, 1444166, 19352492. PXMP2 forms a non-selective pore in the peroxisomal membrane; Pxmp2-/- mice keep part of this permeability (PMID:19352492)
- 3-hydroxy-sebacic acid [cytosol] -> 3-hydroxy-sebacic acid [extracellular]. Transport of 3-hydroxy-sebacic acid, Extracellular (EC 2.3.1.1), no gene assigned. PMID 8295400, 14708889, 1444166.
- 3-hydoxy-suberic acid [peroxisome] -> 3-hydoxy-suberic acid [cytosol]. Transport of 3-hydoxy-suberic acid, Peroxisomal, encoded by PXMP2. PMID 2001377, 19352492. https://www.springer.com/gp/book/9789400957800. PXMP2 forms a non-selective pore in the peroxisomal membrane; Pxmp2-/- mice keep part of this permeability (PMID:19352492)
- 3-hydoxy-suberic acid [cytosol] -> 3-hydoxy-suberic acid [extracellular]. Transport of 3-hydoxy-suberic acid, Extracellular, no gene assigned. PMID 2001377. https://www.springer.com/gp/book/9789400957800
- 5-hydroxyhexanoic acid [cytosol] -> 5-hydroxyhexanoic acid [extracellular]. Transport of 5-Hydroxy-Hexanoate, Extracellular (EC 2.6.1.2), no gene assigned. PMID 8371066. https://www.springer.com/gp/book/9789400957800
- 7-Hydroxy-Octanoate [cytosol] -> 7-Hydroxy-Octanoate [extracellular]. Transport of 7-Hydroxy-Octanoate, Extracellular, no gene assigned. PMID 8799296, 2094705.
- ethylmalonic acid [cytosol] -> ethylmalonic acid [extracellular]. Transport of ethylmalonic acid, no gene assigned. PMID 500826, 8283379, 22133302, 8725270.
- Hexanoyl-Glycine [cytosol] -> Hexanoyl-Glycine [extracellular]. Transport of Hexanoyl-Glycine, no gene assigned. PMID 500826, 8283379, 22133302, 8725270.
- Methyl-Succinate [cytosol] -> Methyl-Succinate [extracellular]. Transport of Methyl-Succinate, no gene assigned. PMID 8799296, 2094705.
- Suberyl-Glycine [cytosol] -> Suberyl-Glycine [extracellular]. Transport of Suberyl-Glycine, no gene assigned. PMID 2775902, 947635.
- 4-Hydroxy-Butyrate [mitochondria] -> 4-Hydroxy-Butyrate [cytosol]. Transport of 4-Hydroxy-Butyrate, Mitochondrial, no gene assigned. PMID 9553943, 3126356.
- 4-Hydroxy-Butyrate [cytosol] -> 4-Hydroxy-Butyrate [extracellular]. Transport of 4-Hydroxy-Butyrate, Extracellular, no gene assigned. PMID 9553943, 3126356.
- 1-alkyl-2-lysoglycerol-3-phosphocholine [cytosol] + ATP [cytosol] + H2O [cytosol] -> 1-alkyl-2-lysoglycerol-3-phosphocholine [extracellular] + ADP [cytosol] + H+ [cytosol] + Pi [cytosol]. 1-Alkyl 2-Acylglycerol 3-Phosphocholine Transport (EC 7.6.2.2, 7.6.2.1), encoded by ABCB4 or ATP8B1 or ATP8B2 or ABCA1 or ATP10A. PMID 9070263, 11355874, 25947375.
- 2-acetyl-1-alkyl-sn-glycero-3-phosphocholine [cytosol] + ATP [cytosol] + H2O [cytosol] -> 2-acetyl-1-alkyl-sn-glycero-3-phosphocholine [extracellular] + ADP [cytosol] + H+ [cytosol] + Pi [cytosol]. Transport of 1-Alkyl 2-Acteylglycerol 3-Phosphocholine (EC 7.6.2.2, 7.6.2.1), encoded by ABCB4 or ATP8B1 or ATP8B2 or ABCA1 or ATP10A. PMID 9070263, 11355874, 25947375.
- PI pool [cytosol] <-> PI pool [extracellular]. Transport of 1-Phosphatidyl-1D-Myo-Inositol (EC 7.6.2.2, 7.6.2.1), no gene assigned. PMID 8145081, 10856719.
- 1-Palmitoylglycerophosphoinositol [cytosol] <-> 1-Palmitoylglycerophosphoinositol [extracellular]. Transport of 1-Palmitoylglycerophosphoinositol, no gene assigned. PMID 8145081, 10856719.
- 1-Arachidonoylglycerophosphoinositol [cytosol] <-> 1-Arachidonoylglycerophosphoinositol [extracellular]. Transport of 1-Arachidonoylglycerophosphoinositol, no gene assigned. PMID 8145081, 10856719.
- 1-Stearoylglycerophosphoinositol [cytosol] <-> 1-Stearoylglycerophosphoinositol [extracellular]. Transport of 1-Stearoylglycerophosphoinositol, no gene assigned. PMID 8145081, 10856719.
- SM pool [cytosol] -> SM pool [extracellular]. Transport of Sphingomyeline, no gene assigned.
- Sm (D18:0/24:1), Sphingomyelin [cytosol] <-> Sm (D18:0/24:1), Sphingomyelin [extracellular]. Transport of Sphingomyelin (D18:0/24:1) (EC 7.6.2.1), no gene assigned. PMID 11581500, 10856719.
- Sm (D18:1/14:0), Sphingomyelin [cytosol] <-> Sm (D18:1/14:0), Sphingomyelin [extracellular]. Transport of Sphingomyelin (D18:1/14:0) (EC 7.6.2.1), no gene assigned. PMID 11581500, 10856719.
- Sm (D18:1/15:0), Sphingomyelin [cytosol] <-> Sm (D18:1/15:0), Sphingomyelin [extracellular]. Transport of Sphingomyelin (D18:1/15:0) (EC 7.6.2.1), no gene assigned. PMID 11581500, 10856719.
- Sm (D18:1/16:0), Sphingomyelin [cytosol] <-> Sm (D18:1/16:0), Sphingomyelin [extracellular]. Transport of Sphingomyelin (D18:1/16:0) (EC 7.6.2.1), no gene assigned. PMID 11581500, 10856719.
- Sm (D18:1/16:1), Sphingomyelin [cytosol] <-> Sm (D18:1/16:1), Sphingomyelin [extracellular]. Transport of Sphingomyelin (D18:1/16:1) (EC 7.6.2.1), no gene assigned. PMID 11581500, 10856719.
- Sm (D18:1/17:0), Sphingomyelin [cytosol] <-> Sm (D18:1/17:0), Sphingomyelin [extracellular]. Transport of Sphingomyelin (D18:1/17:0) (EC 2.3.1.13, 7.6.2.1), no gene assigned. PMID 11581500, 10856719.
- Sm (D18:1/18:0), Sphingomyelin [cytosol] <-> Sm (D18:1/18:0), Sphingomyelin [extracellular]. Transport of Sphingomyelin (D18:1/18:0), no gene assigned. PMID 11581500, 10856719.
- Sm (D18:1/18:1), Sphingomyelin [cytosol] <-> Sm (D18:1/18:1), Sphingomyelin [extracellular]. Transport of Sphingomyelin (D18:1/18:1), no gene assigned. PMID 11581500, 10856719.

Subsystem: Transport reactions